Galactose metabolism in Levilactobacillus brevis
Subsystem of Lactobacillus brevis strain JK09 (Tjmoutinho/Lactobacillus), a genome-scale metabolic model of Levilactobacillus brevis. It holds 13 reactions and 8 genes.
The model file names no subsystems; reactions are grouped by the subsystem or pathway that their identifiers have in BiGG, VMH, KEGG or MetaCyc, so a group may be only a fragment of its pathway.

reaction | equation | compartment | EC | gene rule | PMID
UDPglucose 4-epimerase | UDP-glucose <-> UDP-galactose | cytosol | 5.1.3.2 | 1580_._133_._peg_._668 | -
UTP:alpha-D-galactose-1-phosphate uridylyltransferase | UTP + D-Galactose 1-phosphate <-> PPi + UDP-galactose | cytosol | 2.7.7.10 | 1580_._133_._peg_._669 | -
D-Galactose 6-phosphate ketol-isomerase | 6-Phospho-D-galactose <-> D-Tagatose 6-phosphate | cytosol | 5.3.1.26 | 1580_._133_._peg_._1237 | -
UTP:D-Tagatose 6-phosphate 1-phosphotransferase | UTP + D-Tagatose 6-phosphate <-> UDP + H+ + D-Tagatose 1,6-biphosphate | cytosol | 2.7.1.11 | 1580_._133_._peg_._1208 or 1580_._133_._peg_._2595 | -
CTP:D-Tagatose 6-phosphate 1-phosphotransferase | CTP + D-Tagatose 6-phosphate <-> H+ + CDP + D-Tagatose 1,6-biphosphate | cytosol | 2.7.1.11 | 1580_._133_._peg_._1208 or 1580_._133_._peg_._2595 | -
ATP:D-tagatose-6-phosphate 1-phosphotransferase | ATP + D-Tagatose 6-phosphate <-> ADP + H+ + D-Tagatose 1,6-biphosphate | cytosol | 2.7.1.11, 2.7.1.144, 2.7.1.56 | (1580_._133_._peg_._1208 or 1580_._133_._peg_._2595) or 1580_._133_._peg_._667 | -
ITP:D-Tagatose 6-phosphate 1-phosphotransferase | ITP + D-Tagatose 6-phosphate <-> H+ + IDP + D-Tagatose 1,6-biphosphate | cytosol | 2.7.1.11 | 1580_._133_._peg_._1208 or 1580_._133_._peg_._2595 | -
a-galactosidase (stachyose) | H2O + Stachyose -> Galactose + Melitose | cytosol | 3.2.1.22 | 1580_._133_._peg_._1938 | -
melibiose galactohydrolase | H2O + Melibiose <-> D-Glucose + Galactose | cytosol | 3.2.1.22 | 1580_._133_._peg_._1938 | -
ATP:D-galactose 1-phosphotransferase | ATP + Galactose <-> ADP + H+ + D-Galactose 1-phosphate | cytosol | 2.7.1.6 | 1580_._133_._peg_._667 | -
Raffinose galactohydrolase | H2O + Melitose -> Sucrose + Galactose | cytosol | 3.2.1.22 | 1580_._133_._peg_._1938 | -
sucrose glucohydrolase | H2O + Sucrose -> D-Glucose + D-Fructose | cytosol | 3.2.1.10, 3.2.1.20, 3.2.1.48 | 1580_._133_._peg_._2479 | -
rxn03838 | H2O + Manninotriose -> Galactose + Melibiose | cytosol | 3.2.1.22 | 1580_._133_._peg_._1938 | -